AGORA2 Salmonella enterica subsp enterica serovar Typhimurium str STm1: Phenylpropanoid biosynthesis
Organism: Salmonella enterica subsp enterica serovar Typhimurium str STm1
4 reactions and 2 genes.

1. Coniferyl aldehyde:NADP oxidoreductase (CALDHOR)
   Coniferaldehyde + H2O + NADP+ <-> Ferulate + 2 H+ + NADPH  (cytosol)
   Genes: B571_RS45040 or WP_000173208.1

2. Coniferyl aldehyde:NAD oxidoreductase (CALDOR)
   Coniferaldehyde + H2O + NAD+ <-> Ferulate + 2 H+ + NADH  (cytosol)
   Genes: B571_RS45040 or WP_000173208.1

3. sinapoyl aldehyde:NADP oxidoreductase (SALDOR)
   H2O + NADP+ + Sinapaldehyde <-> 2 H+ + NADPH + Sinapate  (cytosol)
   Genes: WP_000173208.1 or B571_RS45040

4. sinapoyl aldehyde:NAD oxidoreductase (SPLALDOR)
   H2O + NAD+ + Sinapaldehyde <-> 2 H+ + NADH + Sinapate  (cytosol)
   Genes: B571_RS45040 or WP_000173208.1